CoA synthesis in Escherichia coli MP021017 1
Subsystem of AGORA2 Escherichia coli MP021017 1, a genome-scale metabolic model of Escherichia coli MP021017 1, version 2.01. It holds 13 reactions and 11 genes.

1. ATP:Pantothenate 4-Phosphotransferase (r0578), EC 2.7.1.33
   ATP + pantetheine <=> ADP + proton + Pantetheine 4-phosphate  (cytosol)
   Genes: 1116057.3.4725_7.peg
   MetaNetX MNXR5843

2. Phosphopantetheine Adenylyltransferase (Ec 2.7.7.3) (PTPAT)
   ATP + proton + Pantetheine 4-phosphate => Dephospho-CoA + Diphosphate  (cytosol)
   Genes: 1116057.3.4301_15.peg
   MetaNetX MNXR4514

3. Dephospho Coenzyme A Kinase (DPCOAK), EC 2.7.1.24
   ATP + Dephospho-CoA => ADP + Coenzyme A + proton  (cytosol)
   Genes: 1116057.3.308_12.peg
   Rhea 18248; KEGG R00130; MetaNetX MNXR97762

4. 2 dehydropantoate formaldehyde lyase 3 methyl 2 oxobutanoate forming (2DHPL)
   2-Dehydropantoate <=> 3-methyl-2-oxobutanoate + formaldehyde  (cytosol)
   Genes: ECMP0210171_RS23910
   MetaNetX MNXR7147

5. 3-methyl-2-oxobutanoate hydroxymethyltransferase (MOHMT), EC 2.1.2.11
   3-methyl-2-oxobutanoate + Water + 5,10-Methylenetetrahydrofolate => 2-Dehydropantoate + 5,6,7,8-Tetrahydrofolate  (cytosol)
   Genes: 1116057.3.341.peg
   MetaNetX MNXR3626

6. 2-dehydropantoate 2-reductase (DPR), EC 1.1.1.169
   2-Dehydropantoate + proton + Nicotinamide adenine dinucleotide phosphate - reduced => Nicotinamide adenine dinucleotide phosphate + (R)-Pantoate  (cytosol)
   Genes: 1116057.3.549.peg

7. pantothenate synthase (PANTS), EC 6.3.2.1
   beta-alanine + ATP + (R)-Pantoate => AMP + proton + (R)-Pantothenate + Diphosphate  (cytosol)
   Genes: 1116057.3.340.peg
   MetaNetX MNXR4088

8. Pantothenate Kinase (PNTK), EC 2.7.1.33
   ATP + (R)-Pantothenate => D-4-Phosphopantothenate + ADP + proton  (cytosol)
   Genes: 1116057.3.4725_7.peg
   Rhea 16376; KEGG R03018; MetaNetX MNXR103050

9. Phosphopantothenate-Cysteine Ligase (PPNCL3), EC 6.3.2.-, 6.3.2.5
   D-4-Phosphopantothenate + ATP + L-cysteine => N-((R)-4-Phosphopantothenoyl)-L-cysteine + AMP + proton + Diphosphate  (cytosol)
   Genes: ECMP0210171_RS21620
   Rhea 25159; KEGG R04230; MetaNetX MNXR103120

10. Phosphopantothenoylcysteine Decarboxylase (PPCDC), EC 4.1.1.36
   N-((R)-4-Phosphopantothenoyl)-L-cysteine + proton => Carbon dioxide + Pantetheine 4-phosphate  (cytosol)
   Genes: 1116057.3.4306.peg
   Rhea 16796; KEGG R03269; MetaNetX MNXR103098

11. (R)-4-Phosphopantothenate:L-Cysteine Ligase Ec:6.3.2.5 (r0671)
   D-4-Phosphopantothenate + CTP + L-cysteine => N-((R)-4-Phosphopantothenoyl)-L-cysteine + CMP + proton + Diphosphate  (cytosol)
   Genes: 1116057.3.4306.peg
   MetaNetX MNXR4400

12. acyl-carrier protein synthase (ACPS1), EC 2.7.8.7
   apoprotein + Coenzyme A => acyl carrier protein + proton + adenosine 3,5-bismonophosphate(4-)  (cytosol)
   Genes: ECMP0210171_RS15780
   MetaNetX MNXR81542

13. [acyl-carrier-protein] phosphodiesterase (ACPpds), EC 3.1.4.14
   acyl carrier protein + Water => apoprotein + proton + Pantetheine 4-phosphate  (cytosol)
   Genes: ECMP0210171_RS02870
   MetaNetX MNXR81549